Stilbenoid, diarylheptanoid and gingerol biosynthesis in Francisella tularensis subsp. tularensis (strain FSC 198)
Subsystem of Path2Models BMID000000141164, a genome-scale metabolic model of Francisella tularensis subsp. tularensis (strain FSC 198). It holds 1 reaction and 1 gene.
The model assigns no subsystems; reactions are grouped by the KEGG pathway of their KEGG reaction, so a group may be only a fragment of its pathway. Arrows are two-way because the pipeline did not curate directions.

1. R04257, EC 1.14.-.-
   piceatannol <=> trans-resveratrol  (intracellular)
   Genes: FTF1217c